Transport in an organism or community that the file does not name
Subsystem of SRR9220031.asm1 (Gibbons-Lab/2021_microbiome_course_data), a genome-scale metabolic model of an organism or community that the file does not name. It holds 161 reactions and 107 genes.
The model file names no subsystems; reactions are grouped by the subsystem or pathway that their identifiers have in BiGG, VMH, KEGG or MetaCyc, so a group may be only a fragment of its pathway.

reaction | equation | compartment | EC | gene rule | PMID
2 Phosphoglycolate transport inout via proton symport | 2-Phosphoglycolate [extracellular space] + H+ [extracellular space] <-> 2-Phosphoglycolate [cytosol] + H+ [cytosol] | several | - | - | -
3 methylbutanoic acid transport H symport | 3 methylbutanoic acid [cytosol] + H+ [cytosol] <-> 3 methylbutanoic acid [extracellular space] + H+ [extracellular space] | several | - | - | -
MNXR68734 | 4-Hydroxy-benzyl alcohol [extracellular space] <-> 4-Hydroxy-benzyl alcohol [cytosol] | several | - | - | -
Trans-4-Hydroxy-L-proline transport (transport mechanism unknown - evidence from biolog data) | Trans 4 Hydroxy L proline [extracellular space] <-> Trans 4 Hydroxy L proline [cytosol] | several | - | - | -
Acetoacetate transport (transport mechanism unknown - evidence from biolog data) | Acetoacetate [extracellular space] <-> Acetoacetate [cytosol] | several | - | - | -
N-Acetyl-D-glucosamine transport via PEP:Pyr PTS | N-Acetyl-D-glucosamine [extracellular space] + Phosphoenolpyruvate [cytosol] -> N-Acetyl-D-glucosamine 6-phosphate [cytosol] + Pyruvate [cytosol] | several | - | k141_32_16 or k141_74_10 or (k141_32_16 and k141_74_10) | -
Galactose transport via PTS | D-Galactose [extracellular space] + Phosphoenolpyruvate [cytosol] <-> D-Galactose 6-phosphate [cytosol] + Pyruvate [cytosol] | several | - | k141_74_10 | -
L-alanine transport via ABC system | L-Alanine [extracellular space] + ATP [cytosol] + H2O [cytosol] -> ADP [cytosol] + L-Alanine [cytosol] + H+ [cytosol] + Phosphate [cytosol] | several | - | k141_62_42 or k141_66_17 or k141_87_3 or k141_88_6 or (k141_104_43 and k141_104_44 and k141_104_45 and k141_104_46) | -
ARBT6Pt | Arbutin 6-phosphate [extracellular space] <-> Arbutin 6-phosphate [cytosol] | several | - | - | -
Arbutin transport via PEPPyr PTS | Arbutin [extracellular space] + Phosphoenolpyruvate [cytosol] -> Arbutin 6-phosphate [cytosol] + Pyruvate [cytosol] | several | - | k141_74_10 or (k141_32_16 and k141_74_10) | -
L-arabinose transport via ABC system | L-Arabinose [extracellular space] + ATP [cytosol] + H2O [cytosol] -> ADP [cytosol] + L-Arabinose [cytosol] + H+ [cytosol] + Phosphate [cytosol] | several | 3.6.3.17 | k141_74_166 or (k141_41_10 and k141_78_29 and k141_82_14) | -
L-arabinose transport via proton symport | L-Arabinose [extracellular space] + H+ [extracellular space] -> L-Arabinose [cytosol] + H+ [cytosol] | several | - | k141_32_15 or k141_41_11 | -
L-ascorbate transport via PEP:Pyr PTS | L-Ascorbate [extracellular space] + Phosphoenolpyruvate [cytosol] -> L-ascorbate-6-phosphate [cytosol] + Pyruvate [cytosol] | several | - | k141_74_10 | -
Arsenite transport via diffusion (extracellular to cytoplasm) | Arsenite [cytosol] <-> Arsenite [extracellular space] | several | - | - | -
L-aspartate transport via ABC system | L-Aspartate [extracellular space] + ATP [cytosol] + H2O [cytosol] -> ADP [cytosol] + L-Aspartate [cytosol] + H+ [cytosol] + Phosphate [cytosol] | several | 3.6.3.21 | k141_62_42 or k141_66_17 or k141_87_3 or k141_88_6 or (k141_62_42 and k141_66_17) | -
Beta Alanine transport in via proton symport | Beta-Alanine [extracellular space] + H+ [extracellular space] -> Beta-Alanine [cytosol] + H+ [cytosol] | several | - | k141_24_21 | -
Biotin ABC transporter | ATP [cytosol] + Biotin [extracellular space] + H2O [cytosol] -> ADP [cytosol] + Biotin [cytosol] + H+ [cytosol] + Phosphate [cytosol] | several | - | k141_62_7 | -
Calcium efflux  via ABC system | ATP [cytosol] + Calcium [cytosol] + H2O [cytosol] -> ADP [cytosol] + Calcium [extracellular space] + H+ [cytosol] + Phosphate [cytosol] | several | 3.6.3.8 | k141_95_11 | -
Cadmium transport out via ABC system | ATP [cytosol] + Cadmium [cytosol] + H2O [cytosol] -> ADP [cytosol] + Cadmium [extracellular space] + H+ [cytosol] + Phosphate [cytosol] | several | 3.6.3.3, 3.6.3.46 | k141_92_8 | -
Cellobiose transport via ATP transporter | ATP [cytosol] + Cellobiose [extracellular space] + H2O [cytosol] -> ADP [cytosol] + Cellobiose [cytosol] + H+ [cytosol] + Phosphate [cytosol] | several | - | k141_73_101 and k141_87_19 | -
Choline transport via ABC system | ATP [cytosol] + Choline [extracellular space] + H2O [cytosol] -> ADP [cytosol] + Choline [cytosol] + H+ [cytosol] + Phosphate [cytosol] | several | - | k141_51_21 and k141_51_9 and k141_73_10 | -
COAt | CoA [extracellular space] <-> CoA [cytosol] | several | - | - | -
Cytosine transport in via proton symport | Cytosine [extracellular space] + H+ [extracellular space] -> Cytosine [cytosol] + H+ [cytosol] | several | - | - | -
L-cysteine transport via ABC system | ATP [cytosol] + L-Cysteine [extracellular space] + H2O [cytosol] -> ADP [cytosol] + L-Cysteine [cytosol] + H+ [cytosol] + Phosphate [cytosol] | several | 3.6.3.21 | k141_62_42 or k141_66_17 or k141_87_3 or k141_88_6 or (k141_62_42 and k141_62_44) | -
D-alanine transport via proton symport | D-Alanine [extracellular space] + H+ [extracellular space] -> D-Alanine [cytosol] + H+ [cytosol] | several | - | k141_68_12 or k141_68_16 | -
Dextrin transport in via proton symport | Dextrin [extracellular space] + H+ [extracellular space] -> Dextrin [cytosol] + H+ [cytosol] | several | - | - | -
Dipeptide transport via ABC system  ala asp | Ala L asp L [extracellular space] + ATP [cytosol] + H2O [cytosol] -> ADP [cytosol] + Ala L asp L [cytosol] + H+ [cytosol] + Phosphate [cytosol] | several | - | k141_19_25 and k141_81_1 and k141_81_38 | -
Dipeptide transport via ABC system  gly glu | ATP [cytosol] + Gly glu L [extracellular space] + H2O [cytosol] -> ADP [cytosol] + Gly glu L [cytosol] + H+ [cytosol] + Phosphate [cytosol] | several | - | k141_19_25 and k141_81_1 and k141_81_38 | -
Dipeptide transport via ABC system  met ala | ATP [cytosol] + H2O [cytosol] + Met L ala L C8H16N2O3S [extracellular space] -> ADP [cytosol] + H+ [cytosol] + Met L ala L C8H16N2O3S [cytosol] + Phosphate [cytosol] | several | - | k141_19_25 and k141_81_1 and k141_81_38 | -
Dipeptide transport via ABC system  gly asp | ATP [cytosol] + Gly asp L [extracellular space] + H2O [cytosol] -> ADP [cytosol] + Gly asp L [cytosol] + H+ [cytosol] + Phosphate [cytosol] | several | - | k141_19_25 and k141_81_1 and k141_81_38 | -
Dipeptide transport via ABC system  gly pro L | ATP [cytosol] + Gly pro L C7H12N2O3 [extracellular space] + H2O [cytosol] -> ADP [cytosol] + Gly pro L C7H12N2O3 [cytosol] + H+ [cytosol] + Phosphate [cytosol] | several | - | k141_19_25 and k141_81_1 and k141_81_38 | -
Dipeptide transport via ABC system  cgly | ATP [cytosol] + Cys Gly [extracellular space] + H2O [cytosol] -> ADP [cytosol] + Cys Gly [cytosol] + H+ [cytosol] + Phosphate [cytosol] | several | - | k141_19_25 and k141_81_1 and k141_81_38 | -
Dipeptide transport via ABC system  ala glu | Ala L glu L [extracellular space] + ATP [cytosol] + H2O [cytosol] -> ADP [cytosol] + Ala L glu L [cytosol] + H+ [cytosol] + Phosphate [cytosol] | several | - | k141_19_25 and k141_81_1 and k141_81_38 | -
Dipeptide transport via ABC system  gly asn | ATP [cytosol] + Gly asn L [extracellular space] + H2O [cytosol] -> ADP [cytosol] + Gly asn L [cytosol] + H+ [cytosol] + Phosphate [cytosol] | several | - | k141_19_25 and k141_81_1 and k141_81_38 | -
5-Deoxy-D-ribose transport by diffusion | 5'-deoxyribose [cytosol] -> 5'-deoxyribose [extracellular space] | several | - | - | -
D-serine transport via proton symport | H+ [extracellular space] + D-Serine [extracellular space] -> H+ [cytosol] + D-Serine [cytosol] | several | - | k141_68_12 or k141_68_16 | -
1-deoxy-d-xyluose transport | 1-deoxy-D-xylulose [extracellular space] <-> 1-deoxy-D-xylulose [periplasm] | several | - | - | -
Iron (II) transport via ABC system | ATP [cytosol] + Fe2+ [extracellular space] + H2O [cytosol] -> ADP [cytosol] + Fe2+ [cytosol] + H+ [cytosol] + Phosphate [cytosol] | several | - | k141_36_9 or k141_73_112 or k141_86_3 | -
Iron (III) transport via ABC system | ATP [cytosol] + Iron (Fe3+) [extracellular space] + H2O [cytosol] -> ADP [cytosol] + Iron (Fe3+) [cytosol] + H+ [cytosol] + Phosphate [cytosol] | several | 3.6.3.30 | k141_114_115 or k141_32_61 or k141_36_9 or k141_74_87 or k141_86_3 or k141_87_15 | -
Ferric iron uptake, plasma membrane | Iron (Fe3+) [extracellular space] <-> Iron (Fe3+) [cytosol] | several | - | k141_78_76 | -
Iron  III  dicitrate transport via ABC system | ATP [cytosol] + 2 Citrate [extracellular space] + Iron (Fe3+) [extracellular space] + H2O [cytosol] -> ADP [cytosol] + 2 Citrate [cytosol] + Iron (Fe3+) [cytosol] + H+ [cytosol] + Phosphate [cytosol] | several | - | k141_104_7 or k141_86_3 | -
D-fructose transport via PEP:Pyr PTS | D-Fructose [extracellular space] + Phosphoenolpyruvate [cytosol] -> D-Fructose 1-phosphate [cytosol] + Pyruvate [cytosol] | several | - | k141_74_10 | -
D-fructose transport in via proton symport (periplasm) | D-Fructose [periplasm] + H+ [periplasm] -> D-Fructose [cytosol] + H+ [cytosol] | several | - | k141_32_15 | -
Galactitol transport via PEP:Pyr PTS | Galactitol [extracellular space] + Phosphoenolpyruvate [cytosol] -> Galactitol 1-phosphate [cytosol] + Pyruvate [cytosol] | several | - | k141_74_10 | -
D-galactose transport via ABC system | ATP [cytosol] + D-Galactose [extracellular space] + H2O [cytosol] -> ADP [cytosol] + D-Galactose [cytosol] + H+ [cytosol] + Phosphate [cytosol] | several | 3.6.3.17 | k141_32_23 or k141_66_4 | -
D galactose transport in via proton symport | D-Galactose [extracellular space] + H+ [extracellular space] -> D-Galactose [cytosol] + H+ [cytosol] | several | - | k141_32_15 or k141_55_19 | -
D-glucosamine transport via PEP:Pyr PTS | D-Glucosamine [extracellular space] + Phosphoenolpyruvate [cytosol] -> D-Glucosamine 6-phosphate [cytosol] + Pyruvate [cytosol] | several | - | k141_32_16 or k141_74_10 | -
D-glucose transport via ABC system | ATP [cytosol] + D-Glucose [extracellular space] + H2O [cytosol] -> ADP [cytosol] + D-Glucose [cytosol] + H+ [cytosol] + Phosphate [cytosol] | several | 3.6.3.17 | k141_32_23 or (k141_108_1 and k141_78_106) or (k141_74_169 and k141_78_106) or (k141_104_27 and k141_108_1 and k141_108_29 and k141_41_10) | -
D-glucose transport via PEP:Pyr PTS | D-Glucose [extracellular space] + Phosphoenolpyruvate [cytosol] -> D-Glucose 6-phosphate [cytosol] + Pyruvate [cytosol] | several | - | k141_32_16 or k141_74_10 or (k141_32_16 and k141_74_10) | -
L-glutamine transport via ABC system | ATP [cytosol] + L-Glutamine [extracellular space] + H2O [cytosol] -> ADP [cytosol] + L-Glutamine [cytosol] + H+ [cytosol] + Phosphate [cytosol] | several | 3.6.3.21 | k141_114_18 or k141_62_42 or k141_66_17 or k141_87_3 or k141_88_6 or (k141_114_18 and k141_66_16) or (k141_62_43 and k141_88_6) or (k141_66_17 and k141_88_7) or (k141_62_42 and k141_62_43 and k141_62_44 and k141_62_45) or (k141_62_42 and k141_66_15 and k141_66_16 and k141_66_17) | -
Glucan transport via ATP transporter | ATP [cytosol] + Beta-1,3/1,4-glucan (Barley, n=6, Glc beta1->3,4 Glc) [extracellular space] + H2O [cytosol] -> ADP [cytosol] + Beta-1,3/1,4-glucan (Barley, n=6, Glc beta1->3,4 Glc) [cytosol] + H+ [cytosol] + Phosphate [cytosol] | several | - | - | -
Glucan transport via ATP transporter | ATP [cytosol] + Beta-1,3/1,4-glucan (Barley, n=4, Glc beta1->3,4 Glc) [extracellular space] + H2O [cytosol] -> ADP [cytosol] + Beta-1,3/1,4-glucan (Barley, n=4, Glc beta1->3,4 Glc) [cytosol] + H+ [cytosol] + Phosphate [cytosol] | several | - | - | -
L-glutamate transport via ABC system | ATP [cytosol] + L-Glutamate [extracellular space] + H2O [cytosol] -> ADP [cytosol] + L-Glutamate [cytosol] + H+ [cytosol] + Phosphate [cytosol] | several | 3.6.3.21 | k141_62_42 or k141_66_17 or k141_87_3 or k141_88_6 or (k141_62_42 and k141_66_17) or (k141_66_17 and k141_88_7) | -
Glycine betaine transport via ABC system | ATP [cytosol] + Glycine betaine [extracellular space] + H2O [cytosol] -> ADP [cytosol] + Glycine betaine [cytosol] + H+ [cytosol] + Phosphate [cytosol] | several | - | k141_73_68 or k141_93_13 or (k141_51_21 and k141_51_9 and k141_73_10) | -
Sn-Glycerol 3-phosphate transport via ABC system | ATP [cytosol] + Glycerol 3-phosphate [extracellular space] + H2O [cytosol] -> ADP [cytosol] + Glycerol 3-phosphate [cytosol] + H+ [cytosol] + Phosphate [cytosol] | several | 3.6.3.20 | (k141_41_10 and k141_68_25) or (k141_104_27 and k141_108_1 and k141_32_23) | -
Glycine transport via ABC system | ATP [cytosol] + Glycine [periplasm] + H2O [cytosol] -> ADP [cytosol] + Glycine [cytosol] + H+ [cytosol] + Phosphate [cytosol] | several | - | (k141_62_43 and k141_66_15 and k141_66_17) or (k141_104_43 and k141_104_44 and k141_104_45 and k141_104_46) | -
Glutathione transport | ATP [cytosol] + Reduced glutathione [extracellular space] + H2O [cytosol] -> ADP [cytosol] + Reduced glutathione [cytosol] + H+ [cytosol] + Phosphate [cytosol] | several | - | k141_81_38 or (k141_19_24 and k141_81_38) or (k141_19_25 and k141_81_38) or (k141_62_42 and k141_62_44) or (k141_62_42 and k141_66_17) or (k141_19_24 and k141_19_25 and k141_81_38) or (k141_81_38 and k141_82_10 and k141_82_9) | -
H2s transport (diffusion) | Hydrogen sulfide [cytosol] <-> Hydrogen sulfide [extracellular space] | several | - | none (spontaneous) | -
Hexanesulfonate transport via ABC system | ATP [cytosol] + H2O [cytosol] + Hexanesulfonate [extracellular space] -> ADP [cytosol] + H+ [cytosol] + Hexanesulfonate [cytosol] + Phosphate [cytosol] | several | - | k141_74_128 | -
L-histidine transport via ABC system | ATP [cytosol] + H2O [cytosol] + L-Histidine [extracellular space] -> ADP [cytosol] + H+ [cytosol] + L-Histidine [cytosol] + Phosphate [cytosol] | several | 3.6.3.21 | k141_62_42 or k141_66_17 or k141_87_3 or k141_88_6 | -
L histidine reversible transport via proton symport | H+ [extracellular space] + L-Histidine [extracellular space] -> H+ [cytosol] + L-Histidine [cytosol] | several | - | k141_24_21 | -
Hydroxymethl pyrimidine phosphate ABC transport | 4-Amino-5-hydroxymethyl-2-methylpyrimidine [extracellular space] + ATP [cytosol] + H2O [cytosol] -> 4-Amino-5-hydroxymethyl-2-methylpyrimidine [cytosol] + ADP [cytosol] + H+ [cytosol] + Phosphate [cytosol] | several | - | k141_114_83 | -
L-isoleucine transport via ABC system | ATP [cytosol] + H2O [cytosol] + L-Isoleucine [extracellular space] -> ADP [cytosol] + H+ [cytosol] + L-Isoleucine [cytosol] + Phosphate [cytosol] | several | - | k141_62_42 or k141_66_17 or k141_87_3 or k141_88_6 or (k141_104_43 and k141_104_44 and k141_104_45 and k141_104_46) | -
L isoleucine reversible transport via proton symport | H+ [extracellular space] + L-Isoleucine [extracellular space] -> H+ [cytosol] + L-Isoleucine [cytosol] | several | - | k141_18_45 or k141_32_52 or (k141_32_51 and k141_32_52) | -
Myo-Inositol transport (transport mechanism unknown - evidence from biolog data) | Myo-Inositol [extracellular space] <-> Myo-Inositol [cytosol] | several | - | - | -
Inositol transport in via ABC transport | ATP [cytosol] + H2O [cytosol] + Myo-Inositol [extracellular space] -> ADP [cytosol] + H+ [cytosol] + Myo-Inositol [cytosol] + Phosphate [cytosol] | several | - | k141_108_1 | -
Inositol transport in via proton symport | H+ [extracellular space] + Myo-Inositol [extracellular space] -> H+ [cytosol] + Myo-Inositol [cytosol] | several | - | k141_32_15 or k141_81_8 | -
Lactose transport via ABC system (import) | ATP [cytosol] + H2O [cytosol] + Lactose [extracellular space] -> ADP [cytosol] + H+ [cytosol] + Lactose [cytosol] + Phosphate [cytosol] | several | - | (k141_105_2 and k141_82_20) or (k141_74_169 and k141_78_106) | -
Cysteate transport via ABC system | L-Cysteate [extracellular space] + ATP [cytosol] + H2O [cytosol] -> L-Cysteate [cytosol] + ADP [cytosol] + H+ [cytosol] + Phosphate [cytosol] | several | - | k141_74_128 | -
L-leucine transport via ABC system | ATP [cytosol] + H2O [cytosol] + L-Leucine [extracellular space] -> ADP [cytosol] + H+ [cytosol] + L-Leucine [cytosol] + Phosphate [cytosol] | several | - | k141_62_42 or k141_66_17 or k141_87_3 or k141_88_6 or (k141_104_43 and k141_104_44 and k141_104_45 and k141_104_46) | -
L-leucine transport in via sodium symport | L-Leucine [periplasm] + Sodium [periplasm] <-> L-Leucine [cytosol] + Sodium [cytosol] | several | - | k141_18_45 | -
L leucine reversible transport via proton symport | H+ [extracellular space] + L-Leucine [extracellular space] -> H+ [cytosol] + L-Leucine [cytosol] | several | - | k141_114_4 or k141_18_45 or k141_32_52 or (k141_32_51 and k141_32_52) | -
Lipoate transport via proton symport | H+ [extracellular space] + Lipoate [extracellular space] -> H+ [cytosol] + Lipoate [cytosol] | several | - | k141_97_38 | -
Laminoribiose transport via ABC-transporter | ATP [cytosol] + H2O [cytosol] + Laminaribiose [extracellular space] -> ADP [cytosol] + H+ [cytosol] + Laminaribiose [cytosol] + Phosphate [cytosol] | several | - | k141_32_23 | -
MALTHPabc | ATP [cytosol] + H2O [cytosol] + Maltoheptaose [extracellular space] -> ADP [cytosol] + H+ [cytosol] + Maltoheptaose [cytosol] + Phosphate [cytosol] | several | - | k141_108_1 and k141_78_106 | -
Maltohexaose transport via ABC system | ATP [cytosol] + H2O [cytosol] + Maltohexaose [extracellular space] -> ADP [cytosol] + H+ [cytosol] + Maltohexaose [cytosol] + Phosphate [cytosol] | several | - | k141_108_1 and k141_15_18 and k141_82_14 | -
Maltotriose transport via ABC system | ATP [cytosol] + H2O [cytosol] + Maltotriose [extracellular space] -> ADP [cytosol] + H+ [cytosol] + Maltotriose [cytosol] + Phosphate [cytosol] | several | 3.6.3 | k141_32_23 or (k141_108_1 and k141_15_18 and k141_82_14) | -
Maltose transport via ABC system | ATP [cytosol] + H2O [cytosol] + Maltose [extracellular space] -> ADP [cytosol] + H+ [cytosol] + Maltose [cytosol] + Phosphate [cytosol] | several | 3.6.3.19 | k141_108_1 or k141_32_23 or (k141_104_27 and k141_15_11) or (k141_104_27 and k141_32_23) or (k141_108_1 and k141_78_106) or (k141_15_18 and k141_82_14) or (k141_41_11 and k141_78_107) or (k141_74_169 and k141_78_106) or (k141_78_106 and k141_78_107) or (k141_104_27 and k141_108_1 and k141_108_29 and k141_41_10) | -
Maltose transport via PEP:Pyr PTS | Maltose [extracellular space] + Phosphoenolpyruvate [cytosol] -> Maltose 6'-phosphate [cytosol] + Pyruvate [cytosol] | several | - | k141_32_16 or k141_74_10 | -
D malate transport in via proton symport | H+ [extracellular space] + D-Malate [extracellular space] -> H+ [cytosol] + D-Malate [cytosol] | several | - | - | -
Mannobiose transport via ABC transporter | ATP [cytosol] + H2O [cytosol] + Mannobiose (beta-1,4) [extracellular space] -> ADP [cytosol] + H+ [cytosol] + Mannobiose (beta-1,4) [cytosol] + Phosphate [cytosol] | several | - | k141_73_101 and k141_87_19 | -
Mannotriose transport via ABC transporter | ATP [cytosol] + H2O [cytosol] + Mannotriose (beta-1,4) [extracellular space] -> ADP [cytosol] + H+ [cytosol] + Mannotriose (beta-1,4) [cytosol] + Phosphate [cytosol] | several | - | k141_73_101 and k141_87_19 | -
D-mannose transport via PEP:Pyr PTS | D-Mannose [extracellular space] + Phosphoenolpyruvate [cytosol] -> D-Mannose 6-phosphate [cytosol] + Pyruvate [cytosol] | several | - | k141_74_10 | -
Melibiose transport via ABC system (import) | ATP [cytosol] + H2O [cytosol] + Melibiose [extracellular space] -> ADP [cytosol] + H+ [cytosol] + Melibiose [cytosol] + Phosphate [cytosol] | several | - | k141_32_23 | -
D-methionine transport via ABC system | ATP [cytosol] + H2O [cytosol] + D-Methionine [extracellular space] -> ADP [cytosol] + H+ [cytosol] + D-Methionine [cytosol] + Phosphate [cytosol] | several | - | k141_73_9 or (k141_73_10 and k141_73_9) or (k141_73_9 and k141_74_114) or (k141_62_42 and k141_66_17 and k141_88_7) or (k141_73_10 and k141_73_8 and k141_73_9) | -
L-Methionine S-oxide transport via ABC system | ATP [cytosol] + H2O [cytosol] + L-Methionine Sulfoxide [extracellular space] -> ADP [cytosol] + H+ [cytosol] + L-Methionine Sulfoxide [cytosol] + Phosphate [cytosol] | several | - | k141_73_10 or (k141_73_10 and k141_73_8) | -
L-Methionine R-oxide transport via ABC system | ATP [cytosol] + H2O [cytosol] + L-methionine-R-sulfoxide [extracellular space] -> ADP [cytosol] + H+ [cytosol] + L-methionine-R-sulfoxide [cytosol] + Phosphate [cytosol] | several | - | k141_73_10 or (k141_73_10 and k141_73_8) | -
L methionine R oxide transport via ABC system | ATP [cytosol] + H2O [cytosol] + L methionine R oxide [extracellular space] -> ADP [cytosol] + H+ [cytosol] + L methionine R oxide [cytosol] + Phosphate [cytosol] | several | - | k141_73_9 or (k141_62_42 and k141_66_17 and k141_88_7) | -
L methionine S oxide transport via ABC system | ATP [cytosol] + H2O [cytosol] + L Methionine S oxide [extracellular space] -> ADP [cytosol] + H+ [cytosol] + L Methionine S oxide [cytosol] + Phosphate [cytosol] | several | - | k141_73_9 or (k141_62_42 and k141_66_17 and k141_88_7) | -
L-methionine transport via ABC system | ATP [cytosol] + H2O [cytosol] + L-Methionine [extracellular space] -> ADP [cytosol] + H+ [cytosol] + L-Methionine [cytosol] + Phosphate [cytosol] | several | - | k141_62_42 or k141_66_17 or k141_73_10 or k141_73_9 or k141_87_3 or k141_88_6 or (k141_73_10 and k141_73_9) or (k141_62_42 and k141_66_17 and k141_88_7) or (k141_73_10 and k141_73_8 and k141_73_9) | -
D-Mannitol 1-phosphate transport (transport mechanism unknown - evidence from biolog data) | D-Mannitol 1-phosphate [extracellular space] <-> D-Mannitol 1-phosphate [cytosol] | several | - | - | -
Mannitol transport via PEP:Pyr PTS | D-Mannitol [extracellular space] + Phosphoenolpyruvate [cytosol] -> D-Mannitol 1-phosphate [cytosol] + Pyruvate [cytosol] | several | - | k141_74_10 | -
Methanesulfonate transport via ABC system | ATP [cytosol] + H2O [cytosol] + Methanesulfonate [extracellular space] -> ADP [cytosol] + H+ [cytosol] + Methanesulfonate [cytosol] + Phosphate [cytosol] | several | - | k141_74_128 | -
L phenylalanine reversible transport via proton symport | H+ [extracellular space] + L-Phenylalanine [extracellular space] -> H+ [cytosol] + L-Phenylalanine [cytosol] | several | - | k141_68_12 or (k141_34_23 and k141_68_16) | -
Phosphate transport via ABC system | ATP [cytosol] + H2O [cytosol] + Phosphate [extracellular space] -> ADP [cytosol] + H+ [cytosol] + 2 Phosphate [cytosol] | several | 3.6.3.27 | k141_74_113 or k141_74_114 or k141_74_115 or (k141_74_113 and k141_74_115) or (k141_74_114 and k141_74_115) or (k141_74_112 and k141_74_114 and k141_74_115) or (k141_74_113 and k141_74_114 and k141_74_115) or (k141_74_112 and k141_74_113 and k141_74_114 and k141_74_115) | -
Propanoyl phosphate transport (transport mechanism unknown - evidence from biolog data) | Propanoyl phosphate [extracellular space] <-> Propanoyl phosphate [cytosol] | several | - | - | -
Diphosphate transport in via ABC system | ATP [cytosol] + H2O [cytosol] + Diphosphate [extracellular space] -> ADP [cytosol] + H+ [cytosol] + Phosphate [cytosol] + Diphosphate [cytosol] | several | - | k141_74_115 | -
Diphosphate transporter, | H+ [extracellular space] + Diphosphate [extracellular space] -> H+ [cytosol] + Diphosphate [cytosol] | several | - | k141_73_63 | -
Tripeptide Opp3 transport | ATP [cytosol] + H2O [cytosol] + Proline-histidine-glutamine tripeptide [extracellular space] -> ADP [cytosol] + H+ [cytosol] + Phosphate [cytosol] + Proline-histidine-glutamine tripeptide [cytosol] | several | - | k141_19_25 and k141_81_38 and k141_82_7 | -
L-proline transport via ABC system | ATP [cytosol] + H2O [cytosol] + L-Proline [extracellular space] -> ADP [cytosol] + H+ [cytosol] + Phosphate [cytosol] + L-Proline [cytosol] | several | - | k141_62_42 or k141_66_17 or k141_73_68 or k141_87_3 or k141_88_6 or k141_93_13 | -
Putrescine transport via ABC system | ATP [cytosol] + H2O [cytosol] + Putrescine [extracellular space] -> ADP [cytosol] + H+ [cytosol] + Phosphate [cytosol] + Putrescine [cytosol] | several | 3.6.3.31 | k141_51_9 or k141_74_161 or k141_74_87 or k141_93_13 or (k141_74_87 and k141_78_107) | -
Agmatine/putrescine antiporter (periplasm) | Agmatine [periplasm] + Putrescine [cytosol] <-> Agmatine [cytosol] + Putrescine [periplasm] | several | - | k141_68_16 | -
Riboflavin transport in via proton symport | H+ [extracellular space] + Riboflavin C17H20N4O6 [extracellular space] -> H+ [cytosol] + Riboflavin C17H20N4O6 [cytosol] | several | - | k141_62_7 | -
L-Rhamnose transport (transport mechanism unknown - evidence from biolog data) | L-Rhamnose [extracellular space] <-> L-Rhamnose [cytosol] | several | - | - | -
L-rhamnose transport (ATP-dependent) | ATP [cytosol] + H2O [cytosol] + L-Rhamnose [extracellular space] -> ADP [cytosol] + H+ [cytosol] + Phosphate [cytosol] + L-Rhamnose [cytosol] | several | - | k141_19_22 and k141_81_38 and k141_81_41 | -
Tripeptide transport | ATP [cytosol] + H2O [cytosol] + Serine-glutamine-glycine tripeptide [extracellular space] -> ADP [cytosol] + H+ [cytosol] + Phosphate [cytosol] + Serine-glutamine-glycine tripeptide [cytosol] | several | - | k141_19_25 and k141_81_38 and k141_82_7 | -
L-serine transport via ABC system (periplasm) | ATP [cytosol] + H2O [cytosol] + L-Serine [periplasm] -> ADP [cytosol] + H+ [cytosol] + Phosphate [cytosol] + L-Serine [cytosol] | several | - | k141_104_43 and k141_104_44 and k141_104_45 and k141_104_46 | -
L serine reversible transport via proton symport | H+ [extracellular space] + L-Serine [extracellular space] -> H+ [cytosol] + L-Serine [cytosol] | several | - | k141_68_12 or k141_68_16 | -
SKMt2 | H+ [extracellular space] + Shikimate [extracellular space] -> H+ [cytosol] + Shikimate [cytosol] | several | - | k141_78_8 | -
Siderophore Mediated Iron Acquisition: Staphyloferrin A transport via ABC | ATP [cytosol] + H2O [cytosol] + Iron bound extracellular staphyloferrin B [extracellular space] -> ADP [cytosol] + Fe2+ [cytosol] + H+ [cytosol] + Phosphate [cytosol] + Staphyloferrin B [cytosol] | several | - | k141_86_3 | -
STFRNBt | Staphyloferrin B [cytosol] -> Staphyloferrin B [extracellular space] | several | - | - | -
Siderophore Mediated Iron Acquisition: Staphyloferrin B transport via ABC | ATP [cytosol] + H2O [cytosol] + Iron bound extracellular staphyloferrin A [extracellular space] -> ADP [cytosol] + Fe2+ [cytosol] + H+ [cytosol] + Phosphate [cytosol] + Staphyloferrin A [cytosol] | several | - | k141_86_3 | -
Siderophore Mediated Iron Acquisition: Staphyloferrin A export | ATP [cytosol] + H2O [cytosol] + Staphyloferrin A [cytosol] -> ADP [cytosol] + H+ [cytosol] + Phosphate [cytosol] + Staphyloferrin A [extracellular space] | several | - | k141_86_3 | -
Spermidine transport via ABC system | ATP [cytosol] + H2O [cytosol] + Spermidine [extracellular space] -> ADP [cytosol] + H+ [cytosol] + Phosphate [cytosol] + Spermidine [cytosol] | several | 3.6.3.31 | k141_51_9 or k141_74_161 or k141_74_87 or k141_78_107 or k141_93_13 | -
Sucrose ABC transporter (periplasm) | ATP [cytosol] + H2O [cytosol] + Sucrose [periplasm] -> ADP [cytosol] + H+ [cytosol] + Phosphate [cytosol] + Sucrose [cytosol] | several | - | k141_108_1 and k141_41_11 and k141_78_107 | -
Sucrose transport via PEP:Pyr PTS | Phosphoenolpyruvate [cytosol] + Sucrose [extracellular space] -> Pyruvate [cytosol] + Sucrose 6-phosphate [cytosol] | several | - | k141_32_16 or k141_74_10 or (k141_32_16 and k141_74_10) | -
Sulfate transport via ABC system | ATP [cytosol] + H2O [cytosol] + Sulfate [extracellular space] -> ADP [cytosol] + H+ [cytosol] + Phosphate [cytosol] + Sulfate [cytosol] | several | 3.6.3.25 | k141_114_18 or k141_74_87 or (k141_104_27 and k141_74_87) | -
Sulfur diffusion | Sulfur [extracellular space] <-> Sulfur [cytosol] | several | - | none (spontaneous) | -
Tartrate/succinate antiporter | Succinate [cytosol] + L-tartrate [extracellular space] <-> Succinate [extracellular space] + L-tartrate [cytosol] | several | - | - | -
Taurine transport via ABC system | ATP [cytosol] + H2O [cytosol] + Taurine [extracellular space] -> ADP [cytosol] + H+ [cytosol] + Phosphate [cytosol] + Taurine [cytosol] | several | 3.6.3.36 | k141_13_16 or k141_74_128 | -
Thiamine transport via ABC system | ATP [cytosol] + H2O [cytosol] + Thiamin [extracellular space] -> ADP [cytosol] + H+ [cytosol] + Phosphate [cytosol] + Thiamin [cytosol] | several | - | k141_114_83 | -
L threonine reversible transport via proton symport | H+ [extracellular space] + L-Threonine [extracellular space] -> H+ [cytosol] + L-Threonine [cytosol] | several | - | k141_68_12 | -
Trehalose  transport via ABC system | ATP [cytosol] + H2O [cytosol] + Trehalose [extracellular space] -> ADP [cytosol] + H+ [cytosol] + Phosphate [cytosol] + Trehalose [cytosol] | several | - | k141_32_23 or (k141_108_1 and k141_78_106) | -
Trehalose transport via PEP:Pyr PTS | Phosphoenolpyruvate [cytosol] + Trehalose [extracellular space] -> Pyruvate [cytosol] + Alpha,alpha'-Trehalose 6-phosphate [cytosol] | several | 2.7.1.69 | k141_74_10 | -
L tryptophan reversible transport via proton symport | H+ [extracellular space] + L-Tryptophan [extracellular space] -> H+ [cytosol] + L-Tryptophan [cytosol] | several | - | k141_68_12 or k141_68_16 | -
Thiosulfate transport via ABC system | ATP [cytosol] + H2O [cytosol] + Thiosulfate [extracellular space] -> ADP [cytosol] + H+ [cytosol] + Phosphate [cytosol] + Thiosulfate [cytosol] | several | 3.6.3.25 | k141_114_18 | -
L tyrosine reversible transport via proton symport | H+ [extracellular space] + L-Tyrosine [extracellular space] -> H+ [cytosol] + L-Tyrosine [cytosol] | several | - | k141_68_12 or k141_68_16 | -
Urate permease | H+ [extracellular space] + Urate [extracellular space] -> H+ [cytosol] + Urate [cytosol] | several | - | k141_73_78 | -
Uracil transport in via proton symport | H+ [extracellular space] + Uracil [extracellular space] -> H+ [cytosol] + Uracil [cytosol] | several | - | k141_73_57 | -
L-valine transport via ABC system | ATP [cytosol] + H2O [cytosol] + L-Valine [extracellular space] -> ADP [cytosol] + H+ [cytosol] + Phosphate [cytosol] + L-Valine [cytosol] | several | - | k141_62_42 or k141_66_17 or k141_87_3 or k141_88_6 or (k141_104_43 and k141_104_44 and k141_104_45 and k141_104_46) | -
L valine reversible transport via proton symport | H+ [extracellular space] + L-Valine [extracellular space] -> H+ [cytosol] + L-Valine [cytosol] | several | - | k141_114_4 or k141_18_45 or k141_32_52 or (k141_32_51 and k141_32_52) | -
Xanthine transport in via proton symport | H+ [extracellular space] + Xanthine [extracellular space] -> H+ [cytosol] + Xanthine [cytosol] | several | - | k141_73_78 | -
Xylotriose ABC transport | ATP [cytosol] + H2O [cytosol] + Xylotriose [extracellular space] -> ADP [cytosol] + H+ [cytosol] + Phosphate [cytosol] + Xylotriose [cytosol] | several | - | k141_73_83 | -
Oligo-xylan ABC transport | ATP [cytosol] + H2O [cytosol] + Xylan (4 backbone units, 1 glcur side chain) [extracellular space] -> ADP [cytosol] + H+ [cytosol] + Phosphate [cytosol] + Xylan (4 backbone units, 1 glcur side chain) [cytosol] | several | - | k141_73_83 or (k141_19_22 and k141_81_38) | -
Xylobiose ABC transport | ATP [cytosol] + H2O [cytosol] + Xylobiose [extracellular space] -> ADP [cytosol] + H+ [cytosol] + Phosphate [cytosol] + Xylobiose [cytosol] | several | - | k141_73_83 | -
D-xylose transport via ABC system | ATP [cytosol] + H2O [cytosol] + D-Xylose [extracellular space] -> ADP [cytosol] + H+ [cytosol] + Phosphate [cytosol] + D-Xylose [cytosol] | several | - | k141_73_83 or (k141_104_13 and k141_66_3) or (k141_19_22 and k141_81_38) | -
D-xylose transport in via proton symport | H+ [extracellular space] + D-Xylose [extracellular space] -> H+ [cytosol] + D-Xylose [cytosol] | several | - | k141_32_15 or k141_41_11 | -
Facilitated diffusion | Folate [extracellular space] -> Folate [cytosol] | several | - | k141_62_7 | -
Acetoin transport via ABC system | R Acetoin [extracellular space] + ATP [cytosol] + H2O [cytosol] -> R Acetoin [cytosol] + ADP [cytosol] + H+ [cytosol] + Phosphate [cytosol] | several | - | k141_73_34 or (k141_114_115 and k141_114_18 and k141_114_20) | -
Acetoin efflux  via ABC system | R Acetoin [cytosol] + ATP [cytosol] + H2O [cytosol] -> R Acetoin [extracellular space] + ADP [cytosol] + H+ [cytosol] + Phosphate [cytosol] | several | - | k141_114_115 and k141_114_18 and k141_114_20 | -
Cadminum transport out via antiport | Cadmium [cytosol] + H+ [extracellular space] + Potassium [extracellular space] -> Cadmium [extracellular space] + H+ [cytosol] + Potassium [cytosol] | several | - | k141_41_33 | -
Potassium transport via uniport (facilitated diffusion) | Potassium [extracellular space] <-> Potassium [cytosol] | several | - | k141_108_10 | -
Ammonium transport out via K+ antiport | Potassium [cytosol] + Ammonium [extracellular space] -> Potassium [extracellular space] + Ammonium [cytosol] | several | - | k141_78_95 | -
Zinc transport out via antiport | H+ [extracellular space] + Potassium [extracellular space] + Zinc [cytosol] -> H+ [cytosol] + Potassium [cytosol] + Zinc [extracellular space] | several | - | k141_41_33 | -
Zinc transport via ABC system | ATP [cytosol] + H2O [cytosol] + Zinc [extracellular space] -> ADP [cytosol] + H+ [cytosol] + Phosphate [cytosol] + Zinc [cytosol] | several | 3.6.3.5 | k141_114_115 or k141_13_16 or k141_74_12 or k141_82_10 or k141_86_2 or k141_87_15 | -
Cobalt (Co+2) transport via diffusion (extracellular to cytoplasm) | Co2+ [cytosol] <-> Co2+ [extracellular space] | several | - | k141_91_7 | -
Cobalt transport via ABC system | ATP [cytosol] + Co2+ [extracellular space] + H2O [cytosol] -> ADP [cytosol] + Co2+ [cytosol] + H+ [cytosol] + Phosphate [cytosol] | several | - | k141_114_83 or k141_13_20 or k141_62_7 or k141_82_10 or k141_93_13 | -
Copper transport via ABC system | ATP [cytosol] + Copper [extracellular space] + H2O [cytosol] -> ADP [cytosol] + Copper [cytosol] + H+ [cytosol] + Phosphate [cytosol] | several | 3.6.3.4 | k141_74_12 | -
Copper export via ATPase | ATP [cytosol] + Copper [cytosol] + H2O [cytosol] -> ADP [cytosol] + Copper [extracellular space] + H+ [cytosol] + Phosphate [cytosol] | several | 3.6.3.4 | k141_74_12 | -
Magnesium transport via ABC system | ATP [cytosol] + H2O [cytosol] + Magnesium [extracellular space] -> ADP [cytosol] + H+ [cytosol] + Magnesium [cytosol] + Phosphate [cytosol] | several | 3.6.3.2 | k141_91_7 | -
Magnesium transport in/out via permease (no H+) | Magnesium [cytosol] <-> Magnesium [extracellular space] | several | - | k141_91_7 | -
Manganese transport via ABC system | ATP [cytosol] + H2O [cytosol] + Manganese [extracellular space] -> ADP [cytosol] + H+ [cytosol] + Manganese [cytosol] + Phosphate [cytosol] | several | 3.6.3.35 | k141_114_115 or k141_18_58 or k141_86_2 | -
T0034b | ATP [cytosol] + H2O [cytosol] + Manganese [cytosol] -> ADP [cytosol] + H+ [cytosol] + Manganese [extracellular space] + Phosphate [cytosol] | several | 3.6.3.35 | k141_86_2 | -
Manganese transport in via proton symport | H+ [extracellular space] + Manganese [extracellular space] -> H+ [cytosol] + Manganese [cytosol] | several | - | k141_74_175 | -
Mn2t | 2 H+ [extracellular space] + Manganese [cytosol] -> 2 H+ [cytosol] + Manganese [extracellular space] | several | - | k141_74_175 | -
Molybdate transport via ABC system | ATP [cytosol] + H2O [cytosol] + Molybdate [extracellular space] -> ADP [cytosol] + H+ [cytosol] + Molybdate [cytosol] + Phosphate [cytosol] | several | 3.6.3.29 | k141_87_15 or k141_93_13 | -
T06232b | ATP [cytosol] + H2O [cytosol] + Molybdate [cytosol] -> ADP [cytosol] + H+ [cytosol] + Molybdate [extracellular space] + Phosphate [cytosol] | several | 3.6.3.29 | k141_87_15 | -
Nickel transport via ABC system | ATP [cytosol] + H2O [cytosol] + Nickel [extracellular space] -> ADP [cytosol] + H+ [cytosol] + Nickel [cytosol] + Phosphate [cytosol] | several | 3.6.3.24 | k141_73_9 or k141_81_40 or k141_82_10 or (k141_19_24 and k141_81_40) | -
Nickel transport in/out via permease(noH+) | Nickel [cytosol] <-> Nickel [extracellular space] | several | - | - | -
D-ribose transport via ABC system | ATP [cytosol] + H2O [cytosol] + D-Ribose [extracellular space] -> ADP [cytosol] + H+ [cytosol] + Phosphate [cytosol] + D-Ribose [cytosol] | several | 3.6.3.17 | (k141_104_12 and k141_66_1) or (k141_104_12 and k141_66_2) or (k141_108_1 and k141_78_106) or (k141_74_169 and k141_78_106) or (k141_104_12 and k141_66_1 and k141_66_4) or (k141_104_12 and k141_66_2 and k141_66_4) or (k141_66_1 and k141_66_3 and k141_66_4) or (k141_104_27 and k141_108_1 and k141_108_29 and k141_41_10) | -
D ribose transport out via ABC system | ATP [cytosol] + H2O [cytosol] + D-Ribose [cytosol] -> ADP [cytosol] + H+ [cytosol] + Phosphate [cytosol] + D-Ribose [extracellular space] | several | - | k141_104_12 and k141_66_1 and k141_66_4 | -

Genes: k141_32_16, k141_74_10, k141_73_34, k141_114_115, k141_114_18, k141_114_20, k141_68_16, k141_62_42, k141_66_17, k141_87_3, k141_88_6, k141_104_43, k141_104_44, k141_104_45, k141_104_46, k141_74_166, k141_41_10, k141_78_29, k141_82_14, k141_32_15, k141_41_11, k141_24_21, k141_62_7, k141_95_11, k141_92_8, k141_41_33, k141_73_101, k141_87_19, k141_51_21, k141_51_9, k141_73_10, k141_91_7, k141_114_83, k141_13_20, k141_82_10, k141_93_13, k141_62_44, k141_74_12, k141_68_12, k141_19_25, k141_81_1, k141_81_38, k141_36_9, k141_73_112, k141_86_3, k141_32_61, k141_74_87, k141_87_15, k141_78_76, k141_104_7, k141_32_23, k141_66_4, k141_55_19, k141_108_1, k141_78_106, k141_74_169, k141_104_27, k141_108_29, k141_66_16, k141_62_43, k141_88_7, k141_62_45, k141_66_15, k141_73_68, k141_68_25, k141_19_24, k141_82_9, k141_74_128, k141_18_45, k141_32_52, k141_32_51, k141_81_8, k141_108_10, k141_105_2, k141_82_20, k141_114_4, k141_97_38, k141_15_18, k141_15_11, k141_78_107, k141_73_9, k141_74_114, k141_73_8, k141_18_58, k141_86_2, k141_74_175, k141_78_95, k141_81_40, k141_34_23, k141_74_113, k141_74_115, k141_74_112, k141_73_63, k141_82_7, k141_74_161, k141_104_12, k141_66_1, k141_66_2, k141_66_3, k141_19_22, k141_81_41, k141_78_8, k141_13_16, k141_73_78, k141_73_57, k141_73_83, k141_104_13